# Cardiolipin Biosynthesis CL(22:6(4Z,7Z,10Z,13Z,16Z,19Z)/18:4(6Z,9Z,12Z,15Z)/22:5(4Z,7Z,10Z,13Z,16Z)/20:4(5Z,8Z,11Z,14Z)) (SMP0709559)

Organism: Rattus norvegicus
Category: Metabolite Pathway / Metabolic

## Summary
Cardiolipin (CL) is an important component of the inner mitochondrial membrane where it constitutes about 20% of the total lipid composition. It is essential for the optimal function of numerous enzymes that are involved in mitochondrial energy metabolism (Wikipedia). Cardiolipin biosynthesis occurs mainly in the mitochondria, but there also exists an alternative synthesis route for CDP-diacylglycerol that takes place in the endoplasmic reticulum. This second route may supplement this pathway. All membrane-localized enzymes are coloured dark green in the image. First, dihydroxyacetone phosphate (or glycerone phosphate) from glycolysis is used by the cytosolic enzyme glycerol-3-phosphate dehydrogenase [NAD(+)] to synthesize sn-glycerol 3-phosphate. Second, the mitochondrial outer membrane enzyme glycerol-3-phosphate acyltransferase esterifies an acyl-group to the sn-1 position of sn-glycerol 3-phosphate to form 1-acyl-sn-glycerol 3-phosphate (lysophosphatidic acid or LPA). Third, the enzyme 1-acyl-sn-glycerol-3-phosphate acyltransferase converts LPA into phosphatidic acid (PA or 1,2-diacyl-sn-glycerol 3-phosphate) by esterifying an acyl-group to the sn-2 position of the glycerol backbone. PA is then transferred to the inner mitochondrial membrane to continue cardiolipin synthesis. Fourth, magnesium-dependent phosphatidate cytidylyltransferase catalyzes the conversion of PA into CDP-diacylglycerol. Fifth, CDP-diacylglycerol--glycerol-3-phosphate 3-phosphatidyltransferase synthesizes phosphatidylglycerophosphate (PGP). Sixth, phosphatidylglycerophosphatase and protein-tyrosine phosphatase dephosphorylates PGP to form phosphatidylglycerol (PG). Last, cardiolipin synthase catalyzes the synthesis of cardiolipin by transferring a phosphatidyl group from a second CDP-diacylglycerol to PG. It requires a divalent metal cation cofactor.

## References
PMID 15057822, PMID 22673903, PMID 15489334, PMID 15632090